Model Exported from COBRA Toolbox (maranasgroup/iPotri3463): Reactions with no subsystem (part 6 of 15)
Organism: an organism or community that the file does not name
2054 reactions and 3018 genes.

717. ADP-sugar diphosphatase
   H2O + ADP-D-ribose <-> 2 H + AMP + alpha-D-ribose-1-phosphate  (unknownCompartment1)
   Genes: COBRAProtein1831 or COBRAProtein219 or COBRAProtein737

718. isocitrate dehydrogenase (NADP)
   NADP + D-threo-isocitrate <-> H + NADPH + oxalosuccinate  (unknownCompartment1)
   Genes: COBRAProtein873 or COBRAProtein311 or COBRAProtein2104 or COBRAProtein3436 or COBRAProtein1679 or COBRAProtein3380 or COBRAProtein3097

719. Cinnamyl-alcohol dehydrogenase (EC-1.1.1.195)
   NADP + cinnamyl alcohol <-> NADPH + H + cinnamaldehyde  (unknownCompartment1)
   Genes: COBRAProtein1203 or COBRAProtein2924 or COBRAProtein1855 or COBRAProtein1846 or COBRAProtein1847 or COBRAProtein230 or COBRAProtein1844 or COBRAProtein3461 or COBRAProtein2883 or COBRAProtein1854 or COBRAProtein3449 or COBRAProtein1404 or COBRAProtein1512 or COBRAProtein262 or COBRAProtein2912 or COBRAProtein1239 or COBRAProtein1851 or COBRAProtein237 or COBRAProtein1841 or COBRAProtein1881 or COBRAProtein1845 or COBRAProtein1853 or COBRAProtein1852

720. ADP-sugar diphosphate
   H2O + ADP-alpha-D-glucose <-> 2 H + AMP + alpha-D-glucopyranose 1-phosphate  (unknownCompartment1)
   Genes: COBRAProtein737

721. Phosphoglucomutase (glucose-cofactor) (EC-5.4.2.5)
   alpha-D-glucopyranose 1-phosphate <-> D-glucopyranose 6-phosphate  (unknownCompartment1)
   Genes: COBRAProtein2859 or COBRAProtein2437

722. glucose-6-phosphate phosphatase (EC-3.1.3.58,EC-3.1.3.9)
   H2O + D-glucopyranose 6-phosphate -> phosphate + D-glucopyranose  (unknownCompartment1)
   Genes: COBRAProtein3159 or COBRAProtein712 or COBRAProtein102 or COBRAProtein140 or COBRAProtein141 or COBRAProtein3458 or COBRAProtein748 or COBRAProtein2616 or COBRAProtein2818 or COBRAProtein1276 or COBRAProtein3217 or COBRAProtein1297 or COBRAProtein3123

723. -
   H2O + gentiobiose <-> 2 D-glucopyranose  (unknownCompartment1)
   Genes: COBRAProtein2374 or COBRAProtein2784

724. glucokinase (EC-2.7.1.1,EC-2.7.1.2)
   ATP + D-glucopyranose -> H + ADP + D-glucopyranose 6-phosphate  (unknownCompartment1)
   Genes: COBRAProtein1480

725. glucose-6-phosphate dehydrogenase (NADP) (EC-1.1.1.49)
   NADP + D-glucopyranose 6-phosphate -> H + NADPH + 6-phospho D-glucono-1,5-lactone  (unknownCompartment1)
   Genes: COBRAProtein58 or COBRAProtein1019 or COBRAProtein2447 or COBRAProtein2823 or COBRAProtein1018 or COBRAProtein303 or COBRAProtein2716 or COBRAProtein3023 or COBRAProtein783 or COBRAProtein1017

726. 6-phosphogluconolactonase (EC-3.1.1.31)
   H2O + 6-phospho D-glucono-1,5-lactone -> H + D-gluconate 6-phosphate  (unknownCompartment1)
   Genes: COBRAProtein2751 or COBRAProtein2087 or COBRAProtein2754 or COBRAProtein2344 or COBRAProtein2342 or COBRAProtein1693 or COBRAProtein2750

727. D-gluconate 6-phosphate transfer reaction
   D-gluconate 6-phosphate (cpd_2961_c[c][L]) <-> D-gluconate 6-phosphate (cpd_2961_m[m][L])  (unknownCompartment1)

728. D-gluconate kinase (EC-2.7.1.12)
   ATP + D-gluconate <-> H + ADP + D-gluconate 6-phosphate  (unknownCompartment1)
   Genes: COBRAProtein3282

729. 6-phosphogluconate phosphatase (EC-3.1.3)
   H2O + D-gluconate 6-phosphate -> phosphate + D-gluconate  (unknownCompartment1)
   Genes: COBRAProtein1198 or COBRAProtein3217 or COBRAProtein957 or COBRAProtein1913 or COBRAProtein1276 or COBRAProtein1297 or COBRAProtein3123 or COBRAProtein441

730. inositol-3-phosphate synthase (EC-5.5.1.4)
   D-glucopyranose 6-phosphate -> 1D-myo-inositol 3-monophosphate  (unknownCompartment1)
   Genes: COBRAProtein1083 or COBRAProtein1548

731. inositol-1(or 4)-monophosphatase (EC-3.1.3.25)
   H2O + 1D-myo-inositol 3-monophosphate -> phosphate + myo-inositol  (unknownCompartment1)
   Genes: COBRAProtein2426 or COBRAProtein1912 or COBRAProtein1236 or COBRAProtein2842 or COBRAProtein2621 or COBRAProtein2873 or COBRAProtein2086 or COBRAProtein3401

732. phosphatidylinositol synthase (EC-2.7.8.11)
   myo-inositol + a CDP-diacylglycerol -> 3 H + a 1-phosphatidyl-1D-myo-inositol + CMP  (unknownCompartment1)
   Genes: COBRAProtein1925 or COBRAProtein973 or COBRAProtein758 or COBRAProtein86

733. phosphatidylinositol diacylglycerol-lyase (EC-4.6.1.13)
   a 1-phosphatidyl-1D-myo-inositol <-> a 1,2-diacyl-sn-glycerol + D-myo-inositol 1,2-cyclic phosphate  (unknownCompartment1)
   Genes: COBRAProtein1921 or COBRAProtein970

734. D-myo-inositol 1,2-cyclic phosphate transfer reaction
   D-myo-inositol 1,2-cyclic phosphate (cpd_1121_c[c][L]) <-> D-myo-inositol 1,2-cyclic phosphate (cpd_1121_m[m][L])  (unknownCompartment1)

735. diacylglycerol kinase (EC-2.7.1.107)
   H + ATP + a 1,2-diacyl-sn-glycerol -> ADP + a 1,2-diacyl-sn-glycerol 3-phosphate  (unknownCompartment1)
   Genes: COBRAProtein1219 or COBRAProtein1389 or COBRAProtein1074 or COBRAProtein2571 or COBRAProtein1388 or COBRAProtein1381 or COBRAProtein1382 or COBRAProtein2381 or COBRAProtein1383 or COBRAProtein357 or COBRAProtein1558 or COBRAProtein1384 or COBRAProtein545 or COBRAProtein1385 or COBRAProtein3198 or COBRAProtein1387

736. CTP:phosphatidate cytidyltransferase (EC-2.7.7.41)
   H + CTP + a 1,2-diacyl-sn-glycerol 3-phosphate -> diphosphate + a CDP-diacylglycerol  (unknownCompartment1)
   Genes: COBRAProtein831 or COBRAProtein2625 or COBRAProtein72

737. phosphatidylinositol 4-kinase (EC-2.7.1.67)
   ATP + a 1-phosphatidyl-1D-myo-inositol -> H + ADP + a 1-phosphatidyl-1D-myo-inositol 4-phosphate  (unknownCompartment1)
   Genes: COBRAProtein1058 or COBRAProtein1710 or COBRAProtein1243 or COBRAProtein551 or COBRAProtein2340 or COBRAProtein82 or COBRAProtein2654 or COBRAProtein2757 or COBRAProtein952 or COBRAProtein1908 or COBRAProtein2752 or COBRAProtein2069 or COBRAProtein3048 or COBRAProtein1570

738. phosphatidylinositol 4 phosphate 5 kinase (EC-2.7.1.68)
   ATP + a 1-phosphatidyl-1D-myo-inositol 4-phosphate -> H + ADP + a 1-phosphatidyl-1D-myo-inositol 4,5-bisphosphate  (unknownCompartment1)
   Genes: COBRAProtein2651 or COBRAProtein1153 or COBRAProtein647 or COBRAProtein2939 or COBRAProtein942 or COBRAProtein198 or COBRAProtein483 or COBRAProtein143 or COBRAProtein1152 or COBRAProtein27 or COBRAProtein2891 or COBRAProtein3337 or COBRAProtein809 or COBRAProtein2620 or COBRAProtein1330 or COBRAProtein484 or COBRAProtein966 or COBRAProtein527 or COBRAProtein3338 or COBRAProtein709

739. phosphatidylinositol 4,5-bisphosphate lipase C (EC-3.1.4.11)
   H2O + a 1-phosphatidyl-1D-myo-inositol 4,5-bisphosphate -> H + a 1,2-diacyl-sn-glycerol + D-myo-inositol (1,4,5)-trisphosphate  (unknownCompartment1)
   Genes: COBRAProtein1921 or COBRAProtein970 or COBRAProtein2119 or COBRAProtein221 or COBRAProtein3258 or COBRAProtein1833 or COBRAProtein1667 or COBRAProtein223 or COBRAProtein2120 or COBRAProtein1666 or COBRAProtein222

740. myo-inositol-1,4,5-trisphosphate 6-kinase (EC-2.7.1.151)
   ATP + D-myo-inositol (1,4,5)-trisphosphate -> H + ADP + D-myo-inositol (1,4,5,6)-tetrakisphosphate  (unknownCompartment1)
   Genes: COBRAProtein2836 or COBRAProtein2420

741. Ins(1,4,5,6)P4 2-kinase (EC-2.7.1)
   ATP + D-myo-inositol (1,4,5,6)-tetrakisphosphate -> H + ADP + D-myo-inositol (1,2,4,5,6)-pentakisphosphate  (unknownCompartment1)
   Genes: COBRAProtein443 or COBRAProtein1193

742. -
   H2O + D-myo-inositol (1,2,4,5,6)-pentakisphosphate -> phosphate + D-myo-inositol (1,2,5,6) tetrakisphosphate  (unknownCompartment1)

743. -
   H2O + D-myo-inositol (1,2,5,6) tetrakisphosphate -> phosphate + D-myo-inositol (1,2,6) trisphosphate  (unknownCompartment1)

744. -
   H2O + D-myo-inositol (1,2,6) trisphosphate -> phosphate + D-myo-inositol (1,2) bisphosphate  (unknownCompartment1)

745. 3.1.3 -- Phosphoric monoester hydrolases
   H2O + D-myo-inositol (1,2) bisphosphate -> phosphate + 1D-myo-inositol 1-monophosphate  (unknownCompartment1)

746. inositol monophosphatase (EC-3.1.3.25)
   H2O + 1D-myo-inositol 1-monophosphate -> phosphate + myo-inositol  (unknownCompartment1)
   Genes: COBRAProtein2426 or COBRAProtein2842 or COBRAProtein3401 or COBRAProtein1236 or COBRAProtein1912 or COBRAProtein2086 or COBRAProtein2621 or COBRAProtein2873

747. UDP-galactose:myo-inositol 3-alpha-D-galactosyltransferase (EC-2.4.1.123)
   myo-inositol + UDP-alpha-D-galactose -> H + UDP + galactinol  (unknownCompartment1)
   Genes: COBRAProtein2448 or COBRAProtein1987 or COBRAProtein1020 or COBRAProtein2670 or COBRAProtein2449 or COBRAProtein1777 or COBRAProtein1700 or COBRAProtein2079 or COBRAProtein573 or COBRAProtein3457

748. raffinose synthase (EC-2.4.1.82)
   galactinol + sucrose -> myo-inositol + raffinose  (unknownCompartment1)
   Genes: COBRAProtein2578 or COBRAProtein1278 or COBRAProtein1971 or COBRAProtein994 or COBRAProtein1577 or COBRAProtein2867 or COBRAProtein1968 or COBRAProtein1970 or COBRAProtein2904 or COBRAProtein3219 or COBRAProtein2812 or COBRAProtein1969 or COBRAProtein2817 or COBRAProtein1268 or COBRAProtein3004

749. stachyose synthase (EC-2.4.1)
   2 raffinose -> stachyose + sucrose  (unknownCompartment1)
   Genes: COBRAProtein2181

750. alkaline alpha- galactosidase (EC-3.2.1.22)
   H2O + stachyose -> raffinose + D-galactopyranose  (unknownCompartment1)
   Genes: COBRAProtein2904 or COBRAProtein1268 or COBRAProtein2326

751. galactokinase (EC-2.7.1.6)
   ATP + D-galactopyranose -> H + ADP + alpha-D-galactose 1-phosphate  (unknownCompartment1)
   Genes: COBRAProtein1701 or COBRAProtein2078

752. UDP-galactose pyrophosphorylase (EC-2.7.7.64,EC-2.7.7.10)
   H + alpha-D-galactose 1-phosphate + UTP -> diphosphate + UDP-alpha-D-galactose  (unknownCompartment1)
   Genes: COBRAProtein475 or COBRAProtein1160 or COBRAProtein3269 or COBRAProtein1435

753. UDP-glucose 4-epimerase (EC-5.1.3.2)
   UDP-alpha-D-glucose <-> UDP-alpha-D-galactose  (unknownCompartment1)
   Genes: COBRAProtein743 or COBRAProtein83 or COBRAProtein760 or COBRAProtein101 or COBRAProtein1701

754. UDP-alpha-D-galactose transfer reaction
   UDP-alpha-D-galactose (cpd_14553_c[c][L]) <-> UDP-alpha-D-galactose (cpd_14553_m[m][L])  (unknownCompartment1)

755. sucrose synthase (EC-2.4.1.13)
   H + UDP + sucrose -> UDP-alpha-D-glucose + beta-D-fructofuranose  (unknownCompartment1)
   Genes: COBRAProtein2678 or COBRAProtein878 or COBRAProtein3162 or COBRAProtein584 or COBRAProtein2358 or COBRAProtein577 or COBRAProtein2770 or COBRAProtein3095 or COBRAProtein1349

756. ketohexokinase (EC-2.7.1.3)
   ATP + beta-D-fructofuranose <-> H + ADP + beta-D-fructofuranose 1-phosphate  (unknownCompartment1)
   Genes: COBRAProtein631

757. beta-D-fructofuranose 1-phosphate transfer reaction
   beta-D-fructofuranose 1-phosphate (fru1p_c[c][L]) <-> beta-D-fructofuranose 1-phosphate (fru1p_m[m][L])  (unknownCompartment1)

758. fructose-1-phosphatase (EC-3.1.3)
   H2O + beta-D-fructofuranose 1-phosphate -> phosphate + beta-D-fructofuranose  (unknownCompartment1)
   Genes: COBRAProtein1555 or COBRAProtein2818 or COBRAProtein3159

759. callose synthase (EC-2.4.1.34)
   UDP-alpha-D-glucose -> H + UDP + a 1,3-beta-D-glucan  (unknownCompartment1)
   Genes: COBRAProtein2819 or COBRAProtein1174 or COBRAProtein459 or COBRAProtein10 or COBRAProtein1057 or COBRAProtein2240 or COBRAProtein2551 or COBRAProtein208 or COBRAProtein9 or COBRAProtein2820 or COBRAProtein2218 or COBRAProtein823

760. glucan 1,3-beta-glucosidase (EC-3.2.1.58)
   H2O + a 1,3-beta-D-glucan -> alpha-D-glucopyranose  (unknownCompartment1)
   Genes: COBRAProtein1145 or COBRAProtein1082 or COBRAProtein3272 or COBRAProtein1939 or COBRAProtein1549 or COBRAProtein490 or COBRAProtein1482 or COBRAProtein1612 or COBRAProtein2490 or COBRAProtein1059 or COBRAProtein1830 or COBRAProtein1938 or COBRAProtein2489 or COBRAProtein3307 or COBRAProtein1940 or COBRAProtein1611

761. alpha-D-glucopyranose transfer reaction
   alpha-D-glucopyranose (alpha_glucose_c[c][L]) <-> alpha-D-glucopyranose (alpha_glucose_m[m][L])  (unknownCompartment1)

762. aldose 1-epimerase (EC-5.1.3.3)
   alpha-D-glucopyranose <-> beta-D-glucopyranose  (unknownCompartment1)
   Genes: COBRAProtein931 or COBRAProtein3031 or COBRAProtein2855 or COBRAProtein3079 or COBRAProtein1248 or COBRAProtein3033 or COBRAProtein902 or COBRAProtein3032 or COBRAProtein3066 or COBRAProtein2434 or COBRAProtein2370

763. cellobiose glucosidase
   H2O + esculin <-> beta-D-glucopyranose + esculetin  (unknownCompartment1)
   Genes: COBRAProtein2374 or COBRAProtein2784

764. esculetin transfer reaction
   esculetin (cpd_8097_c[c][L]) <-> esculetin (cpd_8097_m[m][L])  (unknownCompartment1)

765. sucrose transporter transporter
   H (proton_c[c][L]) + sucrose (sucrose_c[c][L]) <-> H (proton_m[m][L]) + sucrose (sucrose_m[m][L])  (unknownCompartment1)
   Genes: COBRAProtein3314 or COBRAProtein2541

766. multiple inositol-polyphosphate phosphatase
   H2O + D-myo-inositol (1,2) bisphosphate -> phosphate + 1D-myo-inositol 2-monophosphate  (unknownCompartment1)

767. inositol-phosphate phosphatase
   H2O + 1D-myo-inositol 2-monophosphate -> phosphate + myo-inositol  (unknownCompartment1)
   Genes: COBRAProtein2426 or COBRAProtein1912 or COBRAProtein1236 or COBRAProtein2842 or COBRAProtein3401 or COBRAProtein2873 or COBRAProtein2086 or COBRAProtein2621

768. PI(4,5)P2phosphoinositide 5-phosphatase (EC-3.1.3.36)
   H2O + a 1-phosphatidyl-1D-myo-inositol 4,5-bisphosphate -> phosphate + a 1-phosphatidyl-1D-myo-inositol 4-phosphate  (unknownCompartment1)
   Genes: COBRAProtein1676 or COBRAProtein2108 or COBRAProtein2170 or COBRAProtein519 or COBRAProtein3028 or COBRAProtein454 or COBRAProtein2018 or COBRAProtein2032 or COBRAProtein3227 or COBRAProtein1746 or COBRAProtein1179 or COBRAProtein1755 or COBRAProtein1609 or COBRAProtein2610

769. phosphatidylinositol 3-kinase (EC-2.7.1.137)
   ATP + a 1-phosphatidyl-1D-myo-inositol -> H + ADP + a 1-phosphatidyl-1D-myo-inositol 3-phosphate  (unknownCompartment1)
   Genes: COBRAProtein3016 or COBRAProtein2389

770. phosphatidylinositol-3-phosphate 3-phosphatase (EC-3.1.3.64)
   H2O + a 1-phosphatidyl-1D-myo-inositol 3-phosphate -> phosphate + a 1-phosphatidyl-1D-myo-inositol  (unknownCompartment1)
   Genes: COBRAProtein2161 or COBRAProtein1621

771. phosphatidylinositol-3-phosphate 5-kinase (EC-2.7.1.150)
   ATP + a 1-phosphatidyl-1D-myo-inositol 3-phosphate -> H + ADP + 1-phosphatidyl-1D-myo-inositol 3,5-bisphosphate  (unknownCompartment1)
   Genes: COBRAProtein2542 or COBRAProtein159 or COBRAProtein3315 or COBRAProtein1731 or COBRAProtein695 or COBRAProtein2045

772. PI(3,5)P25'phosphatase (EC-3.1.3)
   H2O + 1-phosphatidyl-1D-myo-inositol 3,5-bisphosphate -> phosphate + a 1-phosphatidyl-1D-myo-inositol 3-phosphate  (unknownCompartment1)
   Genes: COBRAProtein1348 or COBRAProtein2550 or COBRAProtein3163 or COBRAProtein2533 or COBRAProtein160 or COBRAProtein3309 or COBRAProtein2534 or COBRAProtein692 or COBRAProtein519 or COBRAProtein2610

773. phosphoglucose isomerase (EC-5.3.1.9)
   D-glucopyranose 6-phosphate <-> beta-D-fructofuranose 6-phosphate  (unknownCompartment1)
   Genes: COBRAProtein640 or COBRAProtein497 or COBRAProtein1719 or COBRAProtein2730 or COBRAProtein639

774. fructose-6P, 2 kinase (EC-2.7.1.105)
   ATP + beta-D-fructofuranose 6-phosphate -> H + ADP + beta-D-fructose 2,6-bisphosphate  (unknownCompartment1)
   Genes: COBRAProtein2702 or COBRAProtein1036 or COBRAProtein242 or COBRAProtein1860

775. fructose-2,6-bisphosphatase (EC-3.1.3.46)
   H2O + beta-D-fructose 2,6-bisphosphate -> phosphate + beta-D-fructofuranose 6-phosphate  (unknownCompartment1)
   Genes: COBRAProtein1036 or COBRAProtein242 or COBRAProtein1860 or COBRAProtein2702

776. O-acetyl-L-serine transfer reaction
   O-acetyl-L-serine (acetylserine_c[c][L]) <-> O-acetyl-L-serine (acetylserine_g[g][L])  (unknownCompartment1)

777. Xenobiotic-transporting ATPase (EC-3.6.3.44)
   H2O + ATP + a xenobiotic -> H + ADP + phosphate + a xenobiotic  (unknownCompartment1)
   Genes: COBRAProtein2668 or COBRAProtein660 or COBRAProtein2351 or COBRAProtein3038 or COBRAProtein90 or COBRAProtein1696 or COBRAProtein364 or COBRAProtein848 or COBRAProtein2664 or COBRAProtein133 or COBRAProtein91 or COBRAProtein281 or COBRAProtein2440 or COBRAProtein2136 or COBRAProtein132 or COBRAProtein567 or COBRAProtein1697 or COBRAProtein2970 or COBRAProtein2972 or COBRAProtein228 or COBRAProtein1959 or COBRAProtein435 or COBRAProtein659 or COBRAProtein719 or COBRAProtein2763 or COBRAProtein2524 or COBRAProtein815 or COBRAProtein1284 or COBRAProtein3035 or COBRAProtein672 or COBRAProtein3234 or COBRAProtein3225 or COBRAProtein2667 or COBRAProtein1285 or COBRAProtein2666 or COBRAProtein847 or COBRAProtein3235 or COBRAProtein633 or COBRAProtein1650 or COBRAProtein2334 or COBRAProtein566 or COBRAProtein754 or COBRAProtein2268 or COBRAProtein1282 or COBRAProtein2745 or COBRAProtein320 or COBRAProtein2350 or COBRAProtein3008 or COBRAProtein2971 or COBRAProtein755 or COBRAProtein328 or COBRAProtein2682 or COBRAProtein2269 or COBRAProtein798 or COBRAProtein813 or COBRAProtein2352 or COBRAProtein227 or COBRAProtein2665 or COBRAProtein327 or COBRAProtein2729 or COBRAProtein812 or COBRAProtein3027 or COBRAProtein589 or COBRAProtein1286 or COBRAProtein1930 or COBRAProtein811 or COBRAProtein1283 or COBRAProtein1995 or COBRAProtein3224 or COBRAProtein282 or COBRAProtein3187 or COBRAProtein2203 or COBRAProtein283 or COBRAProtein365 or COBRAProtein366 or COBRAProtein1770 or COBRAProtein1336 or COBRAProtein2237 or COBRAProtein1838 or COBRAProtein2739 or COBRAProtein161 or COBRAProtein2353 or COBRAProtein367 or COBRAProtein2936 or COBRAProtein927

778. a xenobiotic transfer reaction
   a xenobiotic (xenobiotic_c[c][L]) <-> a xenobiotic (xenobiotic_m[m][L])  (unknownCompartment1)

779. oxygen transfer reaction
   oxygen (oxygen_molecule_c[c][L]) <-> oxygen (oxygen_molecule_x[x][L])  (unknownCompartment1)

780. D-ribulose-1,5-bisphosphate cleaving dioxygenase (EC-1.13.11)
   oxygen + D-ribulose-1,5-bisphosphate -> 2 H + 3-phospho-D-glycerate + 2-phosphoglycolate  (unknownCompartment1)

781. 2-phosphoglycolate transfer reaction
   2-phosphoglycolate (cpd_67_c[c][L]) <-> 2-phosphoglycolate (cpd_67_g[g][L])  (unknownCompartment1)

782. phosphoglycolate phosphatase (EC-3.1.3.18)
   H2O + 2-phosphoglycolate -> phosphate + glycolate  (unknownCompartment1)
   Genes: COBRAProtein1223 or COBRAProtein2871 or COBRAProtein2112 or COBRAProtein2003 or COBRAProtein1673

783. glycolate transfer reaction
   glycolate (glycollate_c[c][L]) <-> glycolate (glycollate_g[g][L])  (unknownCompartment1)

784. 2-phosphoglycolate transfer reaction
   2-phosphoglycolate (cpd_67_c[c][L]) <-> 2-phosphoglycolate (cpd_67_er[er][L])  (unknownCompartment1)

785. phosphoglycolate phosphatase (EC-3.1.3.18)
   H2O + 2-phosphoglycolate -> glycolate + phosphate  (unknownCompartment1)
   Genes: COBRAProtein1223 or COBRAProtein2871 or COBRAProtein2112 or COBRAProtein2003 or COBRAProtein1673

786. (S)-2-hydroxy-acid oxidase
   oxygen + glycolate -> hydrogen peroxide + glyoxylate  (unknownCompartment1)

787. phosphoglycerate mutase (2,3-diphosphoglycerate-dependent)
   2 H + protein-L-histidine + 2,3-bisphosphoglycerate <-> protein-N-phosphohistidine + 3-phospho-D-glycerate  (unknownCompartment1)
   Genes: COBRAProtein491 or COBRAProtein2983 or COBRAProtein1146 or COBRAProtein1081 or COBRAProtein1319

788. 2,3-bisphosphoglycerate-independent phosphoglycerate mutase (EC-5.4.2.12)
   2-phospho-D-glycerate <-> 3-phospho-D-glycerate  (unknownCompartment1)
   Genes: COBRAProtein491 or COBRAProtein1081 or COBRAProtein915 or COBRAProtein2983 or COBRAProtein1484 or COBRAProtein1319 or COBRAProtein3055 or COBRAProtein1146

789. phosphoglycerate kinase (EC-2.7.2.3)
   ATP + 3-phospho-D-glycerate <-> ADP + 1,3-bisphospho-D-glycerate  (unknownCompartment1)
   Genes: COBRAProtein1684 or COBRAProtein2098 or COBRAProtein1685 or COBRAProtein2935 or COBRAProtein2099

790. glyceraldehyde 3-phosphate dehydrogenase (EC-1.2.1.12)
   phosphate + NAD + D-glyceraldehyde 3-phosphate <-> H + NADH + 1,3-bisphospho-D-glycerate  (unknownCompartment1)
   Genes: COBRAProtein2404 or COBRAProtein1769 or COBRAProtein2693 or COBRAProtein603 or COBRAProtein1683 or COBRAProtein2101 or COBRAProtein608 or COBRAProtein1996 or COBRAProtein2824 or COBRAProtein302 or COBRAProtein609

791. phosphoglycerate mutase (2,3-diphosphoglycerate-dependent)
   protein-N-phosphohistidine + 2/3-phospho-D-glycerate -> 2 H + protein-L-histidine + 2,3-bisphosphoglycerate  (unknownCompartment1)
   Genes: COBRAProtein491 or COBRAProtein2983 or COBRAProtein1146 or COBRAProtein1081 or COBRAProtein1319 Closed in the default model.

792. phosphoglycerate mutase (2,3-diphosphoglycerate-dependent)
   2 H + protein-L-histidine + 2,3-bisphosphoglycerate <-> protein-N-phosphohistidine + 2/3-phospho-D-glycerate  (unknownCompartment1)
   Genes: COBRAProtein491 or COBRAProtein2983 or COBRAProtein1146 or COBRAProtein1081 or COBRAProtein1319

793. phosphoglycerate mutase (2,3-diphosphoglycerate-dependent)
   protein-N-phosphohistidine + 2-phospho-D-glycerate -> 2 H + protein-L-histidine + 2,3-bisphosphoglycerate  (unknownCompartment1)
   Genes: COBRAProtein491 or COBRAProtein2983 or COBRAProtein1146 or COBRAProtein1081 or COBRAProtein1319 Closed in the default model.

794. 3-mercaptopyruvate transfer reaction
   3-mercaptopyruvate (3_mercapto_pyruvate_c[c][L]) <-> 3-mercaptopyruvate (3_mercapto_pyruvate_er[er][L])  (unknownCompartment1)

795. adenylate kinase (EC-2.7.4.3)
   ATP + AMP -> 2 ADP  (unknownCompartment1)
   Genes: COBRAProtein2530 or COBRAProtein298 or COBRAProtein1645 or COBRAProtein1430 or COBRAProtein2141 or COBRAProtein1398 or COBRAProtein2409 or COBRAProtein2408 or COBRAProtein2418 or COBRAProtein3308 or COBRAProtein2826 or COBRAProtein2827 or COBRAProtein3429 or COBRAProtein3211

796. malate dehydrogenase (EC-1.1.1.37)
   NAD + (S)-malate -> H + NADH + oxaloacetate  (unknownCompartment1)
   Genes: COBRAProtein2241 or COBRAProtein3049 or COBRAProtein2624 or COBRAProtein530 or COBRAProtein387 or COBRAProtein2008 or COBRAProtein252 or COBRAProtein922 or COBRAProtein529 or COBRAProtein3050 or COBRAProtein337 or COBRAProtein1763 or COBRAProtein1352 or COBRAProtein1479 or COBRAProtein3102 or COBRAProtein3101 or COBRAProtein862 or COBRAProtein528 or COBRAProtein734 or COBRAProtein3448 or COBRAProtein1869

797. aldehyde reductase
   NADP + L-arabinitol <-> NADPH + H + L-arabinopyranose  (unknownCompartment1)
   Genes: COBRAProtein3450

798. pyridoxine 4-dehydrogenase/pyridoxal reductase (EC-1.1.1.65)
   NADP + pyridoxine <-> H + NADPH + pyridoxal  (unknownCompartment1)
   Genes: COBRAProtein1651 or COBRAProtein1177 or COBRAProtein2749 or COBRAProtein456 or COBRAProtein1176 or COBRAProtein2343

799. hydrogen cyanide transfer reaction
   hydrogen cyanide (hcn_c[c][L]) <-> hydrogen cyanide (hcn_er[er][L])  (unknownCompartment1)

800. cyanate hydratase (EC-4.2.1.104)
   3 H + hydrogencarbonate + cyanate -> 2 CO2 + ammonium  (unknownCompartment1)
   Genes: COBRAProtein2006

801. Ribulokinase (EC-2.7.1.16)
   ATP + ribulose <-> H + ADP + L(or D)-ribulose 5-phosphate  (unknownCompartment1)
   Genes: COBRAProtein3196

802. L(or D)-ribulose 5-phosphate transfer reaction
   L(or D)-ribulose 5-phosphate (ribulose_phosphates_c[c][L]) <-> L(or D)-ribulose 5-phosphate (ribulose_phosphates_er[er][L])  (unknownCompartment1)

803. Ribulokinase (EC-2.7.1.16)
   ATP + ribulose <-> H + ADP + L(or D)-ribulose 5-phosphate  (unknownCompartment1)
   Genes: COBRAProtein3196

804. L(or D)-ribulose 5-phosphate transfer reaction
   L(or D)-ribulose 5-phosphate (ribulose_phosphates_c[c][L]) <-> L(or D)-ribulose 5-phosphate (ribulose_phosphates_g[g][L])  (unknownCompartment1)

805. Ribulokinase (EC-2.7.1.16)
   ATP + ribulose <-> H + ADP + L(or D)-ribulose 5-phosphate  (unknownCompartment1)
   Genes: COBRAProtein3196

806. ATP phosphohydrolase (EC-3.6.1.5)
   2 H2O + ATP -> 2 H + 2 phosphate + AMP  (unknownCompartment1)
   Genes: COBRAProtein2095 or COBRAProtein2487 or COBRAProtein1012 or COBRAProtein3453 or COBRAProtein2811 or COBRAProtein1687 or COBRAProtein1944 or COBRAProtein3263 or COBRAProtein2488 or COBRAProtein3262 or COBRAProtein3261

807. isoflavone-7-O-glucoside-6''-O-malonyltransferase (EC-2.3.1.115)
   malonyl-CoA + biochanin A-7-O-glucoside <-> CoA + biochanin A-7-O-glucoside-6-malonate  (unknownCompartment1)
   Genes: COBRAProtein346 or COBRAProtein898 or COBRAProtein3355 or COBRAProtein899 or COBRAProtein896 or COBRAProtein894 or COBRAProtein900 or COBRAProtein897 or COBRAProtein910 or COBRAProtein919 or COBRAProtein912 or COBRAProtein921 or COBRAProtein349 or COBRAProtein911 or COBRAProtein918 or COBRAProtein3352 or COBRAProtein3354 or COBRAProtein394 or COBRAProtein920 or COBRAProtein3353 or COBRAProtein926 or COBRAProtein1817 or COBRAProtein347 or COBRAProtein348 or COBRAProtein2133 or COBRAProtein3046

808. biochanin A-7-O-glucoside-6-malonate transfer reaction
   biochanin A-7-O-glucoside-6-malonate (cpd_4564_c[c][L]) <-> biochanin A-7-O-glucoside-6-malonate (cpd_4564_g[g][L])  (unknownCompartment1)

809. isoflavone-7-O-glucoside-6''-O-malonyltransferase (EC-2.3.1.115)
   biochanin A-7-O-glucoside + malonyl-CoA <-> CoA + biochanin A-7-O-glucoside-6-malonate  (unknownCompartment1)
   Genes: COBRAProtein346 or COBRAProtein898 or COBRAProtein3355 or COBRAProtein899 or COBRAProtein896 or COBRAProtein894 or COBRAProtein900 or COBRAProtein897 or COBRAProtein910 or COBRAProtein919 or COBRAProtein912 or COBRAProtein921 or COBRAProtein349 or COBRAProtein911 or COBRAProtein918 or COBRAProtein3352 or COBRAProtein3354 or COBRAProtein394 or COBRAProtein920 or COBRAProtein3353 or COBRAProtein926 or COBRAProtein1817 or COBRAProtein347 or COBRAProtein348 or COBRAProtein2133 or COBRAProtein3046

810. carbonic acid transfer reaction
   carbonic acid (h2co3_c[c][L]) <-> carbonic acid (h2co3_m[m][L])  (unknownCompartment1)

811. carbonic anhydrase (EC-4.2.1.1)
   carbonic acid <-> H2O + CO2  (unknownCompartment1)
   Genes: COBRAProtein1261 or COBRAProtein2925 or COBRAProtein1986 or COBRAProtein1573 or COBRAProtein1808 or COBRAProtein1137 or COBRAProtein1778 or COBRAProtein3006 or COBRAProtein2807 or COBRAProtein2806 or COBRAProtein1260 or COBRAProtein1416 or COBRAProtein2898 or COBRAProtein1331 or COBRAProtein999 or COBRAProtein312

812. ammonia-dependent carbamoyl-phosphate synthase (EC-6.3.4.16)
   ammonium + 2 ATP + hydrogencarbonate -> 2 H + 2 ADP + phosphate + carbamoyl phosphate  (unknownCompartment1)
   Genes: COBRAProtein2413 or COBRAProtein148 or COBRAProtein1975 or COBRAProtein1799 or COBRAProtein707

813. glucose-6-phosphate phosphatase (EC-3.1.3.58,EC-3.1.3.9)
   H2O + D-glucopyranose 6-phosphate -> D-glucopyranose + phosphate  (unknownCompartment1)
   Genes: COBRAProtein3159 or COBRAProtein712 or COBRAProtein102 or COBRAProtein140 or COBRAProtein141 or COBRAProtein3458 or COBRAProtein748 or COBRAProtein2616 or COBRAProtein2818 or COBRAProtein1276 or COBRAProtein3217 or COBRAProtein1297 or COBRAProtein3123

814. -
   H2O + gentiobiose <-> 2 D-glucopyranose  (unknownCompartment1)
   Genes: COBRAProtein2374 or COBRAProtein2784

815. UDP phosphatase (EC-3.6.1.6)
   H2O + UDP -> H + phosphate + UMP  (unknownCompartment1)
   Genes: COBRAProtein2095 or COBRAProtein2487 or COBRAProtein1012 or COBRAProtein3453 or COBRAProtein2811 or COBRAProtein1687 or COBRAProtein1944 or COBRAProtein3263 or COBRAProtein2488 or COBRAProtein3262 or COBRAProtein3261

816. phosphate transfer reaction
   phosphate (pi_c[c][L]) <-> phosphate (pi_er[er][L])  (unknownCompartment1)

817. 2-(7'-methylthio)heptylmalate isomerase (EC-4.2.1.170)
   2-(7-methylthio)heptylmalate -> 3-(7-methylthio)heptylmalate  (unknownCompartment1)
   Genes: COBRAProtein1765 and COBRAProtein2004

818. 2-(-methylthio)alkylmalate dehydratase
   H2O + 2-(2-methylthio)heptylmaleate <-> 3-(7-methylthio)heptylmalate  (unknownCompartment1)
   Genes: COBRAProtein1765 and COBRAProtein2004

819. adenine permease
   H (proton_c[c][L]) + adenine (adenine_c[c][L]) <-> H (proton_er[er][L]) + adenine (adenine_er[er][L])  (unknownCompartment1)

820. purine-nucleoside phosphorylase
   phosphate + adenosine <-> alpha-D-ribose-1-phosphate + adenine  (unknownCompartment1)
   Genes: COBRAProtein238 or COBRAProtein2782 or COBRAProtein1302 or COBRAProtein1202 or COBRAProtein747 or COBRAProtein2373 or COBRAProtein407 or COBRAProtein549 or COBRAProtein2948 or COBRAProtein1826 or COBRAProtein103 or COBRAProtein744 or COBRAProtein2952 or COBRAProtein239 or COBRAProtein108 or COBRAProtein2321 or COBRAProtein2888 or COBRAProtein216 or COBRAProtein1857 or COBRAProtein2652 or COBRAProtein437 or COBRAProtein1856 or COBRAProtein1245

821. guanosine phosphorylase
   phosphate + guanosine <-> guanine + alpha-D-ribose-1-phosphate  (unknownCompartment1)
   Genes: COBRAProtein238 or COBRAProtein2782 or COBRAProtein1302 or COBRAProtein1202 or COBRAProtein747 or COBRAProtein2373 or COBRAProtein407 or COBRAProtein549 or COBRAProtein2948 or COBRAProtein1826 or COBRAProtein103 or COBRAProtein744 or COBRAProtein2952 or COBRAProtein239 or COBRAProtein108 or COBRAProtein2321 or COBRAProtein2888 or COBRAProtein216 or COBRAProtein1857 or COBRAProtein2652 or COBRAProtein437 or COBRAProtein1856 or COBRAProtein1245

822. guanine deaminase (EC-3.5.4.3)
   H + H2O + guanine -> ammonium + xanthine  (unknownCompartment1)
   Genes: COBRAProtein1050 or COBRAProtein2469 or COBRAProtein1960

823. xanthine transfer reaction
   xanthine (xanthine_c[c][L]) <-> xanthine (xanthine_er[er][L])  (unknownCompartment1)

824. an acyl phosphate transfer reaction
   an acyl phosphate (acyl_phosphates_c[c][L]) <-> an acyl phosphate (acyl_phosphates_m[m][L])  (unknownCompartment1)

825. acylphosphatase (EC-3.6.1.7)
   H2O + an acyl phosphate <-> H + phosphate + a carboxylate  (unknownCompartment1)
   Genes: COBRAProtein54 or COBRAProtein789

826. dATP transfer reaction
   dATP (datp_c[c][L]) <-> dATP (datp_er[er][L])  (unknownCompartment1)

827. alpha-carotene transfer reaction
   alpha-carotene (cpd1f_118_c[c][L]) <-> alpha-carotene (cpd1f_118_p[p][L])  (unknownCompartment1)

828. dihydrolipoamide dehydrogenase (EC-1.8.1.4)
   NAD + an apo BCAA dehydrogenase E2 protein N6-dihydrolipoyl-L-lysine <-> NADH + H + an apo BCAA dehydrogenase E2 protein N6-lipoyl-L-lysine  (unknownCompartment1)
   Genes: COBRAProtein3364 or COBRAProtein1964 or COBRAProtein1161 or COBRAProtein2080 or COBRAProtein2072 or COBRAProtein1802 or COBRAProtein1067 or COBRAProtein1699 or COBRAProtein1705 or COBRAProtein1801

829. 3-methyl-2-oxobutanoate dehydrogenase (S)-2-methylbutanoyl-transferring) (EC-1.2.4.4)
   H + an apo BCAA dehydrogenase E2 protein N6-lipoyl-L-lysine + (S)-3-methyl-2-oxopentanoate -> CO2 + an apo BCAA dehydrogenase E2 protein N6-S-2-methylbutanoyldihydrolipoyl-L-lysine  (unknownCompartment1)
   Genes: COBRAProtein3364 or COBRAProtein1964 or COBRAProtein1161 or COBRAProtein1802 or COBRAProtein1067 or COBRAProtein1699 or COBRAProtein1801

830. dihydrolipoyllysine-residue (2-methylbutanoyl)transferase (EC-2.3.1.168)
   an apo BCAA dehydrogenase E2 protein N6-dihydrolipoyl-L-lysine + 2-methylbutanoyl-CoA <-> CoA + an apo BCAA dehydrogenase E2 protein N6-S-2-methylbutanoyldihydrolipoyl-L-lysine  (unknownCompartment1)
   Genes: COBRAProtein3364 or COBRAProtein1964 or COBRAProtein1161 or COBRAProtein1802 or COBRAProtein1067 or COBRAProtein1699 or COBRAProtein1801

831. ATPase (EC-3.6.4.6,EC-3.6.1.3,EC-3.6.1.15)
   ATP + H2O -> H + ADP + phosphate  (unknownCompartment1)
   Genes: COBRAProtein25 or COBRAProtein814 or COBRAProtein1109 or COBRAProtein984 or COBRAProtein2221 or COBRAProtein2765 or COBRAProtein2410 or COBRAProtein834 or COBRAProtein2683 or COBRAProtein752 or COBRAProtein2345 or COBRAProtein1101 or COBRAProtein2753 or COBRAProtein1963 or COBRAProtein2220 or COBRAProtein2337 or COBRAProtein2349 or COBRAProtein2195 or COBRAProtein2178 or COBRAProtein1601 or COBRAProtein78 or COBRAProtein1533 or COBRAProtein1001 or COBRAProtein2346 or COBRAProtein1523 or COBRAProtein3427 or COBRAProtein590 or COBRAProtein94 or COBRAProtein1358 or COBRAProtein2347 or COBRAProtein2348 or COBRAProtein1807 or COBRAProtein2338 or COBRAProtein3428 or COBRAProtein2876 or COBRAProtein1091 or COBRAProtein1962 or COBRAProtein2095 or COBRAProtein2487 or COBRAProtein1012 or COBRAProtein3453 or COBRAProtein2811 or COBRAProtein1687 or COBRAProtein1944 or COBRAProtein3263 or COBRAProtein2488 or COBRAProtein3262 or COBRAProtein3261 or COBRAProtein1271 or COBRAProtein3213

832. fructose-1-phosphatase (EC-3.1.3)
   H2O + beta-D-fructofuranose 1-phosphate -> phosphate + beta-D-fructofuranose  (unknownCompartment1)
   Genes: COBRAProtein1555 or COBRAProtein2818 or COBRAProtein3159

833. formaldehyde transfer reaction
   formaldehyde (formaldehyde_c[c][L]) <-> formaldehyde (formaldehyde_er[er][L])  (unknownCompartment1)

834. Formaldehyde dehydrogenase (glutathione) (EC-1.2.1.1)
   NAD + glutathione + formaldehyde <-> H + NADH + S-formylglutathione  (unknownCompartment1)
   Genes: COBRAProtein632

835. S-formylglutathione transfer reaction
   S-formylglutathione (cpd_548_c[c][L]) <-> S-formylglutathione (cpd_548_er[er][L])  (unknownCompartment1)

836. phosphate transfer (extracellular to cytosol)
   phosphate (pi_e[e][L]) <-> phosphate (pi_c[c][L])  (unknownCompartment1)

837. 3-(methylsulfanyl)propyl-desulfoglucosinolate transfer reaction
   3-(methylsulfanyl)propyl-desulfoglucosinolate (3_methylthiopropyl_desulfo_glucosinolate_c[c][L]) <-> 3-(methylsulfanyl)propyl-desulfoglucosinolate (3_methylthiopropyl_desulfo_glucosinolate_g[g][L])  (unknownCompartment1)

838. 3-methylthiopropyl-desulfoglucosinolate sulfotransferase (EC-2.8.2)
   3-phosphoadenylyl-sulfate + 3-(methylsulfanyl)propyl-desulfoglucosinolate <-> H + adenosine 3,5-bisphosphate + glucoiberverin  (unknownCompartment1)
   Genes: COBRAProtein2214 or COBRAProtein2216 or COBRAProtein2215 or COBRAProtein2211 or COBRAProtein1616 or COBRAProtein2210 or COBRAProtein2213 or COBRAProtein2209 or COBRAProtein2212

839. adenosine-3'(2'),5'-bisphosphate nucleotidase (EC-3.1.3.7)
   H2O + adenosine 3,5-bisphosphate -> AMP + phosphate  (unknownCompartment1)
   Genes: COBRAProtein1066 or COBRAProtein845 or COBRAProtein1564 or COBRAProtein2265 or COBRAProtein2206 or COBRAProtein2264 or COBRAProtein340 or COBRAProtein354 or COBRAProtein851

840. glucoiberverin transfer reaction
   glucoiberverin (3_methylthiopropyl_glucosinolate_c[c][L]) <-> glucoiberverin (3_methylthiopropyl_glucosinolate_g[g][L])  (unknownCompartment1)

841. esculin transfer reaction
   esculin (cpd_11682_er[er][L]) <-> esculin (cpd_11682_m[m][L])  (unknownCompartment1)

842. beta-galactosidase (EC-3.2.1.23)
   H2O + Galactan -> D-galactopyranose  (unknownCompartment1)
   Genes: COBRAProtein664 or COBRAProtein1071 or COBRAProtein1356 or COBRAProtein665 or COBRAProtein1810 or COBRAProtein810 or COBRAProtein3160 or COBRAProtein1351 or COBRAProtein26 or COBRAProtein3018 or COBRAProtein2532 or COBRAProtein972 or COBRAProtein23 or COBRAProtein956 or COBRAProtein192 or COBRAProtein1196 or COBRAProtein22 or COBRAProtein2204 or COBRAProtein849 or COBRAProtein1924 or COBRAProtein3455 or COBRAProtein477 or COBRAProtein662 or COBRAProtein1158 or COBRAProtein1561 or COBRAProtein1493

843. myo-inositol-hexakisphosphate 4-phosphohydrolase (EC-3.1.3.26)
   H2O + phytate -> phosphate + D-myo-inositol (1,2,3,5,6) pentakisphosphate  (unknownCompartment1)
   Genes: COBRAProtein1669 or COBRAProtein2116 or COBRAProtein3014 or COBRAProtein54 or COBRAProtein789 or COBRAProtein624 or COBRAProtein3015

844. -
   H2O + D-myo-inositol (1,2,3,5,6) pentakisphosphate -> phosphate + D-myo-inositol (1,2,3,6) tetrakisphosphate  (unknownCompartment1)

845. -
   H2O + D-myo-inositol (1,2,3,6) tetrakisphosphate -> phosphate + D-myo-inositol (1,2,3) trisphosphate  (unknownCompartment1)